Lactobacillus crispatus strain C25 (Tjmoutinho/Lactobacillus): Naphthalene degradation
Organism: Lactobacillus crispatus
7 reactions and 2 genes.
The model file names no subsystems; reactions are grouped by the subsystem or pathway that their identifiers have in BiGG, VMH, KEGG or MetaCyc, so a group may be only a fragment of its pathway.

1. rxn04723, EC 1.2.1.-
   H2O + NAD + 3-Methylsalicylaldehyde ⇌ NADH + 2 H+ + 3-Methylsalicylate  (cytosol)
   Genes: 47770__SBML_DOT,SBML_DOT__peg_._1495

2. (2-naphthyl)methanol:NAD+ oxidoreductase, EC 1.1.1.1
   NAD + (2-Naphthyl)methanol ⇌ NADH + H+ + 2-Naphthaldehyde  (cytosol)
   Genes: 47770__SBML_DOT,SBML_DOT__peg_._234

3. rxn04737, EC 1.2.1.-
   H2O + NAD + 2-Naphthaldehyde ⇌ NADH + 2 H+ + 2-Naphthoic acid  (cytosol)
   Genes: 47770__SBML_DOT,SBML_DOT__peg_._1495

4. salicylaldehyde:NAD+ oxidoreductase, EC 1.2.1.-, 1.2.1.65
   H2O + NAD + Salicylaldehyde ⇌ NADH + 2 H+ + SALC  (cytosol)
   Genes: 47770__SBML_DOT,SBML_DOT__peg_._1495

5. 1-hydroxymethylnaphthalene:NAD+ oxidoreductase, EC 1.1.1.1
   NAD + 1-Naphthalenemethanol ⇌ NADH + H+ + 1-Naphthaldehyde  (cytosol)
   Genes: 47770__SBML_DOT,SBML_DOT__peg_._234

6. rxn04727, EC 1.2.1.-
   H2O + NAD + 1-Naphthaldehyde ⇌ NADH + 2 H+ + 1-Naphthoic acid  (cytosol)
   Genes: 47770__SBML_DOT,SBML_DOT__peg_._1495

7. rxn04744, EC 1.2.1.-
   H2O + NAD + 4-Hydroxymethylsalicylaldehyde ⇌ NADH + 2 H+ + 4-Hydroxymethylsalicylate  (cytosol)
   Genes: 47770__SBML_DOT,SBML_DOT__peg_._1495

Genes: 47770__SBML_DOT,SBML_DOT__peg_._1495, 47770__SBML_DOT,SBML_DOT__peg_._234